One subsystem of Lactobacillus delbrueckii subsp. bulgaricus CNCM I-1519 (Tjmoutinho/Lactobacillus), a genome-scale metabolic model of Lactobacillus delbrueckii subsp. bulgaricus: 6 reactions.
The model file names no subsystems; reactions are grouped by the subsystem or pathway that their identifiers have in BiGG, VMH, KEGG or MetaCyc, so a group may be only a fragment of its pathway.

1. S-adenosyl-L-methionine:3-(all-trans-octaprenyl)benzene-1,2-diol 2-O-methyltransferase, EC 2.1.1.222
   S-Adenosyl-L-methionine + 2-Octaprenyl-6-hydroxyphenol => S-Adenosyl-homocysteine + H+ + 2-Octaprenyl-6-methoxyphenol  (cytosol)

2. all-trans-octaprenyl-diphosphate:4-hydroxybenzoate 3-octaprenyltransferase, EC 2.5.1.-, 2.5.1.39
   4-Hydroxybenzoate + Farnesylfarnesylgeraniol => PPi + H+ + 3-Octaprenyl-4-hydroxybenzoate  (cytosol)

3. 3-octaprenyl-4-hydroxybenzoate carboxy-lyase, EC 4.1.1.-
   H+ + 3-Octaprenyl-4-hydroxybenzoate => CO2 + 2-Octaprenylphenol  (cytosol)

4. rxn03397_c, EC 2.1.1.201
   S-Adenosyl-L-methionine + 2-Octaprenyl-6-methoxy-1,4-benzoquinone => S-Adenosyl-homocysteine + H+ + 2-Octaprenyl-3-methyl-6-methoxy-1,4-benzoquinone  (cytosol)

5. 2-Octaprenyl-3-methyl-6-methoxy-1,4-benzoquinone ,NADPH2:oxygen oxidoreductase, EC 1.14.13.-
   NADPH + O2 + H+ + 2-Octaprenyl-3-methyl-6-methoxy-1,4-benzoquinone => H2O + NADP + 2-Octaprenyl-3-methyl-5-hydroxy-6-methoxy-1,4-benzoquinone  (cytosol)

6. 3-demethylubiquinone-9 3-o-methyltransferase, EC 2.1.1.64
   S-Adenosyl-L-methionine + 2-Octaprenyl-3-methyl-5-hydroxy-6-methoxy-1,4-benzoquinone => S-Adenosyl-homocysteine + H+ + Ubiquinone-8  (cytosol)

Subsystem: Ubiquinone and other terpenoid-quinone biosynthesis